One subsystem of iCN718 strain model 470.2911, a genome-scale metabolic model of Acinetobacter baumannii strain 470.2911: 20 reactions and 13 genes.

reaction | equation | compartment | EC | gene rule | PMID
Glutamyl-tRNA reductase | L-Glutamyl-tRNA(Glu) + H+ + NADPH => L-Glutamate 1-semialdehyde + NADP+ + TRNA (Glu) | cytosol | 1.2.1.70 | ABAYE2976 | -
Glutamate-1-semialdehyde aminotransferase | L-Glutamate 1-semialdehyde => 5-Amino-4-oxopentanoate | cytosol | 5.4.3.8 | ABAYE1011 | -
Porphobilinogen synthase | 2 5-Amino-4-oxopentanoate => 2 H2O + H+ + Porphobilinogen | cytosol | 4.2.1.24 | ABAYE2909 | -
Hydroxymethylbilane synthase | H2O + 4 Porphobilinogen => Hydroxymethylbilane + 4 Ammonium | cytosol | 2.5.1.61, 4.3.1.8 | ABAYE3508 | -
Uroporphyrinogen-III synthase | Hydroxymethylbilane => H2O + Uroporphyrinogen III | cytosol | 4.2.1.75 | ABAYE3507 | -
Uroporphyrinogen methyltransferase | 2 S-Adenosyl-L-methionine + Uroporphyrinogen III <=> 2 S-Adenosyl-L-homocysteine + Dihydrosirohydrochlorin + H+ | cytosol | 2.1.1.107 | ABAYE0758 | -
PC2DHG | Dihydrosirohydrochlorin + H+ + NADP+ => NADPH + Sirohydrochlorin | cytosol | - | ABAYE0758 | -
Sirohydrochlorin ferrochelatase | Fe2+ + Sirohydrochlorin => 3 H+ + Siroheme C42H36FeN4O16 | cytosol | 4.99.1.4 | ABAYE0758 | -
Uroporphyrinogen decarboxylase (uroporphyrinogen III) | 4 H+ + Uroporphyrinogen III => 4 CO2 + Coproporphyrinogen III | cytosol | 4.1.1.37 | ABAYE1106 | -
Oxygen Independent coproporphyrinogen-III oxidase | 2 S-Adenosyl-L-methionine + Coproporphyrinogen III => 2 CO2 + 2 5'-Deoxyadenosine + 2 L-Methionine + Protoporphyrinogen IX | cytosol | 1.3.98.3, 1.3.99.22 | ABAYE3379 | -
Ferrochelatase | Fe2+ + Protoporphyrin => 2 H+ + Protoheme C34H30FeN4O4 | cytosol | 4.99.1.1 | ABAYE3393 | -
Heme O synthase | Farnesyl diphosphate + H2O + Protoheme C34H30FeN4O4 <=> Heme O C49H56FeN4O5 + Diphosphate | cytosol | 2.5.1.- | ABAYE1385 | -
Cob(I)alamin adenosyltransferase | ATP C10H12N5O13P3 + Cob(I)alamin + H+ => Adenosylcobalamin + Inorganic triphosphate | cytosol | 2.5.1.17 | ABAYE0605 | -
Cobinamide adenyltransferase | ATP C10H12N5O13P3 + Cobinamide + H+ <=> Adenosyl cobinamide + Inorganic triphosphate | cytosol | 2.5.1.17 | ABAYE0605 | -
Adenosyl cobinamide kinase | Adenosyl cobinamide + ATP C10H12N5O13P3 => Adenosyl cobinamide phosphate + ADP C10H12N5O10P2 + H+ | cytosol | 2.7.1.156 | ABAYE1994 | -
Adenosyl cobinamide phosphate guanyltransferase | Adenosyl cobinamide phosphate + GTP C10H12N5O14P3 + H+ => Adenosine-GDP-cobinamide + Diphosphate | cytosol | 2.7.7.62 | ABAYE1994 | -
Adenosylcobalamin 5'-phosphate synthase | Adenosine-GDP-cobinamide + N1-(alpha-D-ribosyl)-5,6-dimethylbenzimidazole => Adenosylcobalamin + GMP C10H12N5O8P + H+ | cytosol | 2.7.8.26 | ABAYE1990 | -
GDOCBIK | Adenosyl cobinamide + GTP C10H12N5O14P3 => Adenosyl cobinamide phosphate + GDP C10H12N5O11P2 + H+ | cytosol | - | ABAYE1994 | -
Cob(I)yrinic acid a,c-diamide adenosyltransferase | ATP C10H12N5O13P3 + Cob(I)yrinate a,c diamide + H+ <=> Adenosyl cobyrinate diamide + Inorganic triphosphate | cytosol | 2.5.1.17 | ABAYE0605 | -
Uroporphyrinogen decarboxylase (uroporphyrinogen I) | 4 H+ + Uroporphyrinogen I <=> 4 CO2 + Coproporphyrinogen I | cytosol | 4.1.1.37 | ABAYE1106 | -

Subsystem: Porphyrin and chlorophyll metabolism